Oxidative Phosphorylation in Klebsiella pneumoniae strain iKP_SF1197
Subsystem of iYL1228 strain model iKP_SF1197, a genome-scale metabolic model of Klebsiella pneumoniae strain iKP_SF1197. It holds 33 reactions and 68 genes.

- ADP C10H12N5O10P2 [cytosol] + 4 H+ [periplasm] + Phosphate [cytosol] ⇌ ATP C10H12N5O13P3 [cytosol] + H2O [cytosol] + 3 H+ [cytosol]. ATP synthase (four protons for one ATP) (periplasm) (EC 3.6.3.14), encoded by (KPSF_03765 and KPSF_03769 and KPSF_03762 and KPSF_03767 and KPSF_03763 and KPSF_03768 and KPSF_03764 and KPSF_03766 and KPSF_03770) or (KPSF_03765 and KPSF_03769 and KPSF_03767 and KPSF_03763 and KPSF_03768 and KPSF_03764 and KPSF_03766 and KPSF_03770).
- 2 H+ [cytosol] + 0.5 O2 [cytosol] + Ubiquinol-8 [cytosol] → H2O [cytosol] + 2 H+ [periplasm] + Ubiquinone-8 [cytosol]. Cytochrome oxidase bd (ubiquinol-8: 2 protons) (periplasm), encoded by KPSF_01277 and KPSF_01278.
- 4 H+ [cytosol] + 0.5 O2 [cytosol] + Ubiquinol-8 [cytosol] → H2O [cytosol] + 4 H+ [periplasm] + Ubiquinone-8 [cytosol]. Cytochrome oxidase bo3 (ubiquinol-8: 4 protons) (periplasm), encoded by KPSF_01101 and KPSF_01104 and KPSF_01102 and KPSF_01103.
- Formate [periplasm] + 2 H+ [cytosol] + Ubiquinone-8 [cytosol] → CO2 [cytosol] + H+ [periplasm] + Ubiquinol-8 [cytosol]. Formate dehydrogenase (quinone-8) (periplasm) (EC 1.2.2.1), encoded by (KPSF_00528 and KPSF_00530 and KPSF_00529) or (KPSF_03909 and KPSF_03911 and KPSF_03910).
- Glycerol 3-phosphate + Ubiquinone-8 → Dihydroxyacetone phosphate + Ubiquinol-8 in the cytosol. Glycerol-3-phosphate dehydrogenase (ubiquinone-8), encoded by KPSF_03569 or (KPSF_00830 and KPSF_00829 and KPSF_00831).
- 2-Demethylmenaquinone 8 + Glycerol 3-phosphate → 2-Demethylmenaquinol 8 + Dihydroxyacetone phosphate in the cytosol. Glycerol-3-phosphate dehydrogenase (demethylmenaquinone-8) (EC 1.1.99.5), encoded by KPSF_00830 and KPSF_00829 and KPSF_00831.
- D-Glucose [periplasm] + H2O [periplasm] + Ubiquinone-8 [cytosol] → D-Gluconate [periplasm] + H+ [periplasm] + Ubiquinol-8 [cytosol]. Glucose dehydrogenase (ubiquinone-8 as acceptor) (periplasm), encoded by KPSF_03243.
- Hydrogen [cytosol] + 2 H+ [cytosol] + Ubiquinone-8 [cytosol] → 2 H+ [periplasm] + Ubiquinol-8 [cytosol]. Hydrogenase (ubiquinone-8: 2 protons) (periplasm), encoded by KPSF_02768 and KPSF_02770 and KPSF_02771 and KPSF_02769 and KPSF_02773 and KPSF_02772.
- L-Lactate + Ubiquinone-8 → Pyruvate + Ubiquinol-8 in the cytosol. L-Lactate dehydrogenase (ubiquinone) (EC 1.1.2.3), encoded by KPSF_01624.
- H2O + Pyruvate + Ubiquinone-8 → Acetate + CO2 + Ubiquinol-8 in the cytosol. Pyruvate oxidase, encoded by KPSF_03207.
- D-Lactate + Ubiquinone-8 → Pyruvate + Ubiquinol-8 in the cytosol. D-lactate dehydrogenase, encoded by KPSF_00753.
- 4 H+ [cytosol] + Nicotinamide adenine dinucleotide - reduced [cytosol] + Ubiquinone-8 [cytosol] → 3 H+ [periplasm] + Nicotinamide adenine dinucleotide [cytosol] + Ubiquinol-8 [cytosol]. NADH dehydrogenase (ubiquinone-8 & 3 protons) (periplasm) (EC 1.6.5.3), encoded by KPSF_00849 and KPSF_00852 and KPSF_00859 and KPSF_00848 and KPSF_00856 and KPSF_00853 and KPSF_00851 and KPSF_00858 and KPSF_00855 and KPSF_00854 and KPSF_00860 and KPSF_00857 and KPSF_00850.
- 2-Demethylmenaquinone 8 [cytosol] + 4 H+ [cytosol] + Nicotinamide adenine dinucleotide - reduced [cytosol] → 2-Demethylmenaquinol 8 [cytosol] + 3 H+ [periplasm] + Nicotinamide adenine dinucleotide [cytosol]. NADH dehydrogenase (demethylmenaquinone-8 & 3 protons) (periplasm) (EC 1.6.5.3), encoded by KPSF_00849 and KPSF_00852 and KPSF_00859 and KPSF_00848 and KPSF_00856 and KPSF_00853 and KPSF_00858 and KPSF_00851 and KPSF_00855 and KPSF_00854 and KPSF_00860 and KPSF_00857 and KPSF_00850.
- H+ + Nicotinamide adenine dinucleotide - reduced + Ubiquinone-8 → Nicotinamide adenine dinucleotide + Ubiquinol-8 in the cytosol. NADH dehydrogenase (ubiquinone-8 ), encoded by KPSF_04380.
- 2-Demethylmenaquinone 8 + H+ + Nicotinamide adenine dinucleotide - reduced → 2-Demethylmenaquinol 8 + Nicotinamide adenine dinucleotide in the cytosol. NADH dehydrogenase (demethylmenaquinone-8 & 0 protons), encoded by KPSF_04380.
- H+ + Nicotinamide adenine dinucleotide phosphate - reduced + Ubiquinone-8 → Nicotinamide adenine dinucleotide phosphate + Ubiquinol-8 in the cytosol. NADPH Quinone Reductase (Ubiquinone-8), encoded by KPSF_02308.
- 2-Demethylmenaquinone 8 + H+ + Nicotinamide adenine dinucleotide phosphate - reduced → 2-Demethylmenaquinol 8 + Nicotinamide adenine dinucleotide phosphate in the cytosol. NADPH Quinone Reductase (2-Demethylmenaquinone-8), encoded by KPSF_02308.
- Nicotinamide adenine dinucleotide + Nicotinamide adenine dinucleotide phosphate - reduced → Nicotinamide adenine dinucleotide - reduced + Nicotinamide adenine dinucleotide phosphate in the cytosol. NAD transhydrogenase (EC 1.6.1.1, 1.6.1.2, 1.6.1.3), encoded by KPSF_03846 or (KPSF_03167 and KPSF_03166).
- 2 H+ [cytosol] + Nitrate [cytosol] + Ubiquinol-8 [cytosol] → H2O [cytosol] + 2 H+ [periplasm] + Nitrite [cytosol] + Ubiquinone-8 [cytosol]. Nitrate reductase (Ubiquinol-8) (periplasm), encoded by (KPSF_01848 and KPSF_01850 and KPSF_01851 and KPSF_01849) or (KPSF_00546 and KPSF_00547 and KPSF_00545 and KPSF_00544).
- 5 H+ + 3 Nicotinamide adenine dinucleotide - reduced + Nitrite → 2 H2O + 3 Nicotinamide adenine dinucleotide + Ammonium in the cytosol. Nitrite Reductase (NADH) (EC 1.7.1.15, 1.7.1.4), encoded by KPSF_03608 and KPSF_03607.
- ATP C10H12N5O13P3 + Diphosphate ⇌ ADP C10H12N5O10P2 + Inorganic triphosphate in the cytosol. Polyphosphate kinase, encoded by KPSF_02032.
- ATP C10H12N5O13P3 + Phosphate ⇌ ADP C10H12N5O10P2 + Diphosphate in the cytosol. Polyphosphate kinase, encoded by KPSF_02032.
- 2 O2 + Ubiquinol-8 → 2 H+ + 2 Superoxide anion + Ubiquinone-8 in the cytosol. Quinol monooxygenase (Ubiquinol-8), encoded by KPSF_02307.
- 2 H+ [periplasm] + Nicotinamide adenine dinucleotide - reduced [cytosol] + Nicotinamide adenine dinucleotide phosphate [cytosol] → 2 H+ [cytosol] + Nicotinamide adenine dinucleotide [cytosol] + Nicotinamide adenine dinucleotide phosphate - reduced [cytosol]. NAD(P) transhydrogenase (periplasm) (EC 1.6.1.1), encoded by KPSF_03167 and KPSF_03166.
- H+ + Nicotinamide adenine dinucleotide phosphate - reduced + Oxidized thioredoxin → Nicotinamide adenine dinucleotide phosphate + Reduced thioredoxin in the cytosol. Thioredoxin reductase (NADPH) (EC 1.6.4.5, 1.8.1.9), encoded by (KPSF_03191 and KPSF_04104) or KPSF_02191.
- Formate [periplasm] + 2 H+ [cytosol] + Menaquinone 8 [cytosol] → CO2 [cytosol] + H+ [periplasm] + Menaquinol 8 [cytosol]. Formate Dehydrogenase (menaquinone-8) (periplasm) (EC 1.2.2.1), encoded by (KPSF_03909 and KPSF_03911 and KPSF_03910) or (KPSF_00528 and KPSF_00530 and KPSF_00529).
- 2 H+ [cytosol] + Menaquinol 8 [cytosol] + Nitrate [cytosol] → H2O [cytosol] + 2 H+ [periplasm] + Menaquinone 8 [cytosol] + Nitrite [cytosol]. Nitrate reductase (Menaquinol-8) (periplasm), encoded by (KPSF_00547 and KPSF_00546 and KPSF_00545 and KPSF_00544) or (KPSF_01848 and KPSF_01850 and KPSF_01851 and KPSF_01849).
- Glycerol 3-phosphate + Menaquinone 8 → Dihydroxyacetone phosphate + Menaquinol 8 in the cytosol. Glycerol-3-phosphate dehydrogenase (menaquinone-8), encoded by KPSF_00830 and KPSF_00829 and KPSF_00831.
- Menaquinol 8 + 2 O2 → 2 H+ + Menaquinone 8 + 2 Superoxide anion in the cytosol. Quinol monooxygenase (menaquinol 8), encoded by KPSF_02307.
- L-Lactate + Menaquinone 8 → Menaquinol 8 + Pyruvate in the cytosol. L-Lactate dehydrogenase (menaquinone) (EC 1.1.2.3), encoded by KPSF_01624.
- H+ + Menaquinone 8 + Nicotinamide adenine dinucleotide - reduced → Menaquinol 8 + Nicotinamide adenine dinucleotide in the cytosol. NADH dehydrogenase (menaquinone-8 & 0 protons), encoded by KPSF_04380.
- 4 H+ [cytosol] + Menaquinone 8 [cytosol] + Nicotinamide adenine dinucleotide - reduced [cytosol] → 3 H+ [periplasm] + Menaquinol 8 [cytosol] + Nicotinamide adenine dinucleotide [cytosol]. NADH dehydrogenase (menaquinone-8 & 3 protons) (periplasm) (EC 1.6.5.3), encoded by KPSF_00849 and KPSF_00852 and KPSF_00859 and KPSF_00848 and KPSF_00856 and KPSF_00853 and KPSF_00851 and KPSF_00858 and KPSF_00855 and KPSF_00854 and KPSF_00860 and KPSF_00857 and KPSF_00850.
- H+ + Menaquinone 8 + Nicotinamide adenine dinucleotide phosphate - reduced → Menaquinol 8 + Nicotinamide adenine dinucleotide phosphate in the cytosol. NADPH Quinone Reductase (Menaquinone-8), encoded by KPSF_02308.